seed.pwy424 in an organism or community that the file does not name
Subsystem of Bacteria_sp_5 (MetabioinfomicsLab/Sanguineti_2025_code), a genome-scale metabolic model of an organism or community that the file does not name. It holds 10 reactions and 2 genes.

- 4-Hydroxybenzoate + all-trans-Hexaprenyl diphosphate -> PPi + H+ + 3-Hexaprenyl-4-hydroxybenzoate in the cytosol. rxn03894 (EC 2.5.1.39), encoded by mca_mca_bin_89263_contig_26451_1666_2466.
- 7 Isopentenyldiphosphate + trans,trans,cis-Geranylgeranyl diphosphate -> 7 PPi + 7 H+ + Bactoprenyl diphosphate in the cytosol. (2E,6E)-farnesyl-diphosphate:isopentenyl-diphosphate cistransferase (adding 8 isopentenyl units) (EC 2.5.1.31), encoded by mca_mca_bin_89263_contig_145594_774_1481.
- 4-Hydroxybenzoate + Solanesyl diphosphate -> PPi + H+ + Nonaprenyl-4-hydroxybenzoate in the cytosol. solanesyl-diphosphate:4-hydroxybenzoate nonaprenyltransferase (EC 2.5.1.39), encoded by mca_mca_bin_89263_contig_26451_1666_2466.
- H+ + Isopentenyldiphosphate + trans,trans,cis-Geranylgeranyl diphosphate -> PPi + ditrans,dicis-Pentaprenyl diphosphate in the cytosol. trans,trans,cis-geranylgeranyl-diphosphate:isopentenyl-diphosphate (EC 2.5.1.31), encoded by mca_mca_bin_89263_contig_145594_774_1481.
- Isopentenyldiphosphate + ditrans,dicis-Pentaprenyl diphosphate -> PPi + H+ + ditrans,tricis-Hexaprenyl diphosphate in the cytosol. ditrans,dicis-pentaprenyl-diphosphate:isopentenyl-diphosphate (EC 2.5.1.31), encoded by mca_mca_bin_89263_contig_145594_774_1481.
- Isopentenyldiphosphate + ditrans,tricis-Hexaprenyl diphosphate -> PPi + H+ + ditrans,tetracis-Heptaprenyl diphosphate in the cytosol. ditrans,tricis-hexaprenyl-diphosphate:isopentenyl-diphosphate (EC 2.5.1.31), encoded by mca_mca_bin_89263_contig_145594_774_1481.
- Isopentenyldiphosphate + ditrans,tetracis-Heptaprenyl diphosphate -> PPi + H+ + ditrans,pentacis-Octaprenyl diphosphate in the cytosol. ditrans,tetracis-heptaprenyl-diphosphate:isopentenyl-diphosphate (EC 2.5.1.31), encoded by mca_mca_bin_89263_contig_145594_774_1481.
- Isopentenyldiphosphate + ditrans,pentacis-Octaprenyl diphosphate -> PPi + H+ + ditrans,hexacis-Nonaprenyl diphosphate in the cytosol. ditrans,pentacis-octaprenyl-diphosphate:isopentenyl-diphosphate (EC 2.5.1.31), encoded by mca_mca_bin_89263_contig_145594_774_1481.
- Isopentenyldiphosphate + ditrans,hexacis-Nonaprenyl diphosphate -> PPi + 3 H+ + all trans Decaprenyl diphosphate in the cytosol. ditrans,hexacis-nonaprenyl-diphosphate:isopentenyl-diphosphate (EC 2.5.1.31), encoded by mca_mca_bin_89263_contig_145594_774_1481.
- Isopentenyldiphosphate + all trans Decaprenyl diphosphate -> PPi + H+ + Bactoprenyl diphosphate in the cytosol. Di-trans-poly-cis-decaprenylcistransferase (EC 2.5.1.31), encoded by mca_mca_bin_89263_contig_145594_774_1481.

Genes: mca_mca_bin_89263_contig_26451_1666_2466, mca_mca_bin_89263_contig_145594_774_1481